output_pathwaytools_ec042 (PaulineGHG/aucomana): drosopterin and aurodrosopterin biosynthesis
Organism: an organism or community that the file does not name
3 reactions and 3 genes.

1. GTP cyclohydrolase I (GTP-CYCLOHYDRO-I-RXN)
   GTP + H2O → H+ + formate + 7,8-dihydroneopterin 3'-triphosphate  (cytosol)
   Genes: EC042_2386

2. putative 6-pyruvoyl tetrahydrobiopterin synthase (4.2.3.12-RXN)
   7,8-dihydroneopterin 3'-triphosphate → (6R)-6-pyruvoyl-5,6,7,8-tetrahydropterin + triphosphate + H+  (cytosol)
   Genes: EC042_2960

3. dihydropterin deaminase (RXN-15261)
   7,8-dihydropterin + H2O + H+ → 7,8-dihydrolumazine + ammonium  (cytosol)
   Genes: EC042_3095

Genes: EC042_2960, EC042_2386, EC042_3095